bg11-EX_photon_e478.046-control_0h_30Context_Model (extrevaro/e-merlin): Vitamins and Cofactor Biosynthesis
Organism: an organism or community that the file does not name
4 reactions and 2 genes.
The model file names no subsystems; reactions are grouped by the subsystem or pathway that their identifiers have in BiGG, VMH, KEGG or MetaCyc, so a group may be only a fragment of its pathway.

- NADH + 2 Cob(II)yrinate a,c diamide => H+ + NAD+ + 2 Cob(I)yrinate a,c diamide in the cytosol. Cob(II)yrinic acid a,c-diamide reductase, no gene assigned.
- ATP C10H12N5O13P3 + Adenosyl-cobyric acid + 1-Aminopropan-2-ol => ADP C10H12N5O10P2 + H+ + Phosphate + Adenosyl cobinamide in the cytosol. Adenosylcobinamide-phosphate synthase (EC 6.3.1.10), encoded by SGL_RS12265.
- ATP C10H12N5O13P3 + Adenosyl-cobyric acid + D-1-Aminopropan-2-ol O-phosphate => ADP C10H12N5O10P2 + H+ + Adenosyl cobinamide phosphate + Phosphate in the cytosol. Adenosylcobinamide-phosphate synthase (EC 6.3.1.10), encoded by SGL_RS12265.
- CTP C9H12N3O14P3 + L-Cysteine + D-4'-Phosphopantothenate => H+ + Phosphate + CDP C9H12N3O11P2 + N-((R)-4-Phosphopantothenoyl)-L-cysteine in the cytosol. Phosphopantothenate-cysteine ligase (EC 6.3.2.5), encoded by SGL_RS08945.